EMBL GEMs Leuconostoc citreum KM20, a genome-scale metabolic model of Leuconostoc citreum KM20: subsystems with one or two reactions
The model file names no subsystems; reactions are grouped by the subsystem or pathway that their identifiers have in BiGG, VMH, KEGG or MetaCyc, so a group may be only a fragment of its pathway.

Ubiquinone and other terpenoid-quinone biosynthesis
- 2-Oxoglutarate + H+ + Isochorismate → 2-Succinyl-6-hydroxy-2,4-cyclohexadiene-1-carboxylate + CO2 + Pyruvate in the cytosol. 2 succinyl 6 hydroxy 2 4 cyclohexadiene 1 carboxylate synthase (EC 2.2.1.9, 2.5.1.64, 4.1.1.71), encoded by WP_012305253.1.

Benzoate degradation
- CoA + 3-Oxoadipyl-CoA → Acetyl-CoA + Succinyl-CoA in the cytosol. 3-oxoadipyl-CoA thiolase (EC 2.3.1.174), encoded by WP_004906312.1.

Carbohydrate Metabolism
- (S)-2-Acetolactate + H+ → CO2 + R Acetoin in the cytosol. Acetolactate decarboxylase (EC 4.1.1.5), encoded by WP_004908982.1.

Pyruvate Met
- Acetyl phosphate + H2O → Acetate + H+ + Phosphate in the cytosol. Acylphosphatase (2) (EC 3.6.1.7), encoded by FGL72_RS06395.

Nucleotides
- DAMP + DATP ⇌ 2 DADP in the cytosol. Adenylate kinase (d form), encoded by FGL72_RS09390.

Purine metabolism (De novo)
- 5-amino-1-(5-phospho-D-ribosyl)imidazole + ATP + CO2 + H2O → 5-amino-1-(5-phospho-D-ribosyl)imidazole-4-carboxylate + ADP + 2 H+ + Phosphate in the cytosol. Phosphoribosylaminoimidazole carboxylase  ATP dependent, encoded by WP_004908158.1 and WP_004908159.1.

TCA cycle
- NAD+ + Dihydrolipoamide → H+ + NADH + Lipoamide in the cytosol. Pyruvate dehydrogenase (dihydrolipoamide dehydrogenase) reversible (EC 1.8.1.4), encoded by WP_004909113.1.
- 2-Oxoglutarate + H+ + Lipoamide ⇌ CO2 + S Succinyldihydrolipoamide in the cytosol. Oxoglutarate dehydrogenase (lipoamide) (EC 1.2.4.2), no gene assigned.

Alternate Carbon and Nitrogen source, Amines and Polyamines Metabolism
- Betaine aldehyde + H2O + NADP+ → Glycine betaine + 2 H+ + NADPH in the cytosol. Betaine-aldehyde dehydrogenase (EC 1.2.1.8), no gene assigned.

Lipid & Cell Wall Metabolism
- H2O + 0.02 CDPdiacylglycerol (Saureus) → CMP + 2 H+ + 0.02 Phosphatidate (Saureus) in the cytosol. CDP-Diacylglycerol pyrophostatase (Saureus), no gene assigned.
- CTP + H+ + 0.02 Phosphatidate (Saureus) ⇌ Diphosphate + 0.02 CDPdiacylglycerol (Saureus) in the cytosol. CDP-Diacylglycerol synthetase (Saureus), encoded by FGL72_RS05235.

Other Amino Acid Metabolism
- Choline + NAD+ → Betaine aldehyde + H+ + NADH in the cytosol. Choline dehydrogenase (EC 1.1.1.1), encoded by WP_004908583.1.

Membrane bioenergetics
- 2 H+ [cytosol] + 0.5 O2 [cytosol] + Menaquinol 7 [cytosol] → H2O [cytosol] + 2 H+ [extracellular space] + Menaquinone 7 [cytosol]. Menaquinol oxidase  71 protons, encoded by FGL72_RS06030 and WP_004908971.1.
- H+ + NADH + Menaquinone 7 → NAD+ + Menaquinol 7 in the cytosol. NADH dehydrogenase  Menaquinone 7  no proton, encoded by WP_004906890.1.

Secondary transporters
- 2-Dehydro-3-deoxy-D-gluconate [extracellular space] + H+ [extracellular space] ⇌ 2-Dehydro-3-deoxy-D-gluconate [cytosol] + H+ [cytosol]. 2-dehydro-3-deoxy-D-gluconate transport via proton symport, reversible, no gene assigned.
- H+ [extracellular space] + D-Sorbitol [extracellular space] → H+ [cytosol] + D-Sorbitol [cytosol]. D sorbitol transport in via proton symport, encoded by FGL72_RS04100.

Glycerolipid metabolism
- ATP + Dihydroxyacetone → ADP + Dihydroxyacetone phosphate + H+ in the cytosol. Dihydroxyacetone kinase (EC 2.7.1.29), encoded by FGL72_RS07980.

Folate biosynthesis
- Dihydroneopterin → Glycolaldehyde + 2 Amino 4 hydroxy 6 hydroxymethyl 7 8 dihydropteridine in the cytosol. Dihydroneopterin aldolase, encoded by WP_004905255.1 or folB.
- 4-Aminobenzoate + 2 Amino 4 hydroxy 6 hydroxymethyl 7 8 dihydropteridine → Dihydropteroate + H2O in the cytosol. Dihydropteroate synthase, encoded by WP_004908763.1.

Phenylacetyl-CoA pathway
- CoA + 2 H2O + 1,2-Dihydroxy-1,2-dihydrophenylacetyl-CoA → (3S)-3-Hydroxyadipyl-CoA + Acetyl-CoA + H+ + H2 in the cytosol. 1,2-Dihydroxy-1,2-dihydrophenylacetyl-CoA Hydratase/Isomerase/Ketothiolase complex, no gene assigned.

Riboflavin metabolism
- GTP + 3 H2O → Formate + 2 H+ + Diphosphate + 2 5 Diamino 6 hydroxy 4 5 phosphoribosylamino pyrimidine in the cytosol. GTP cyclohydrolase II, encoded by FGL72_RS04265.
- H+ + H2O + 2 5 Diamino 6 hydroxy 4 5 phosphoribosylamino pyrimidine → 5-Amino-6-(5'-phosphoribosylamino)uracil + Ammonium in the cytosol. Diaminohydroxyphosphoribosylaminopyrimidine deaminase, encoded by WP_004906943.1.

Polyprenyl Metabolism
- Farnesyl diphosphate + 7 Isopentenyl diphosphate → 7 Diphosphate + All trans Decaprenyl diphosphate in the cytosol. Decaprenyl synthase (EC 2.5.1.91), no gene assigned.
- Isopentenyl diphosphate + All trans Decaprenyl diphosphate → Diphosphate + Undecaprenyl diphosphate in the cytosol. Undecaprenyl-diphosphate synthase, no gene assigned.

Fatty Acid Metabolism
- ATP + 9 CoA + 7 FAD + 8 H2O + 8 NAD+ + Octadecenoate (n-C18:1) → 9 Acetyl-CoA + AMP + 7 FADH2 + 8 H+ + 8 NADH + Diphosphate in the cytosol. FAO10, no gene assigned.
- 3 H+ + Malonyl-CoA + 2 NADPH + Octadecanoate (n-C18:0) → CO2 + CoA + H2O + 2 NADP+ + Arachidic acid in the cytosol. FAS200, no gene assigned.

Fatty acid synthesis
- 3 H+ + Malonyl-[acyl-carrier protein] + 2 NADPH + Octadecanoyl-ACP (n-C18:0ACP) → Acyl carrier protein + CO2 + H2O + 2 NADP+ + Eicosanoyl-ACP (n-C20:0) in the cytosol. Fatty acid biosynthesis (n-C20:0), no gene assigned.

Energy Metabolism
- 2 Fe3+ [extracellular space] + Ubiquinol [cytosol] → 2 Fe2+ [extracellular space] + 2 H+ [extracellular space] + Ubiquinone [cytosol]. Quinon:iron(III) oxidoreductase, no gene assigned.
- FADH2 + 2 NAD+ + Ferredoxin (reduced form 4:2) ⇌ FAD + 2 NADH + Ferredoxin (oxidized form 4:2) in the cytosol. NAD:FAD oxidoreductase, no gene assigned.

Galactose metabolism
- Alpha-D-Galactose 1-phosphate + H+ + UTP ⇌ Diphosphate + UDPgalactose in the cytosol. Galactose 1 phosphate uridylyltransferase (EC 2.7.7.64), encoded by WP_004905821.1.

Glycine, serine and threonine metabolism
- Glycine + H+ + Lipoylprotein → CO2 + S Aminomethyldihydrolipoylprotein in the cytosol. Glycine-cleavage complex (EC 1.4.4.2), no gene assigned.
- 2-Oxobutanoate + CoA + NAD+ → CO2 + NADH + Propanoyl-CoA in the cytosol. 2-Oxobutanoate dehydrogenase, cytosolic, no gene assigned.

One carbon pool by folate
- 5,6,7,8-Tetrahydrofolate + S Aminomethyldihydrolipoylprotein → 5,10-Methylenetetrahydrofolate + Ammonium + Dihydrolipolprotein in the cytosol. Glycine cleavage complex (EC 2.1.2.10), no gene assigned.

Glutamate metabolism
- ATP + L-Glutamate + Ammonium → ADP + L-Glutamine + H+ + Phosphate in the cytosol. Glutamine synthetase (EC 6.3.1.2), encoded by glnA.

Glyoxylate and dicarboxylate metabolism
- Glycolate + O2 → Glyoxylate + Hydrogen peroxide in the cytosol. Glycolate oxidase (EC 1.1.3.15), no gene assigned.
- Glyoxylate + L-Serine ⇌ Glycine + Hydroxypyruvate in the cytosol. Serine-glyoxilate aminotransferase (EC 2.6.1.45), no gene assigned.

Calvin cycle/Pentose phosphate pathway
- (R)-S-Lactoylglutathione ⇌ Reduced glutathione + Methylglyoxal in the cytosol. Glyoxalase I; Ni-dependent (EC 4.4.1.5), no gene assigned.

Glutathione metabolism
- 2 Reduced glutathione + Hydrogen peroxide → Oxidized glutathione + 2 H2O in the cytosol. Glutathione peridoxase (EC 1.11.1.9), encoded by WP_004901675.1.

Transport, Outer Membrane
- 4-Hydroxyphenylacetate [extracellular space] ⇌ 4-Hydroxyphenylacetate [periplasm]. 4-hydroxyphenylacetate transport via diffusion (extracellular to periplasm), encoded by WP_004909370.1.

Inositol phosphate metabolism
- D-Glucose 6-phosphate → 1D-myo-Inositol 1-phosphate in the cytosol. Myo Inositol 1 phosphate synthase (EC 5.5.1.4), no gene assigned.

Mannitol Metabolism
- NAD+ + D-Mannitol → D-Fructose + H+ + NADH in the cytosol. Mannitol dehydrogenase (fructose) (EC 1.1.1.67), encoded by FGL72_RS06645.
- NAD+ + D-Mannitol ⇌ H+ + D-Mannose + NADH in the cytosol. Mannitol dehydrogenase (EC 1.1.1.255), encoded by FGL72_RS06645.

Nicotinate and nicotinamide metabolism
- H+ + Nicotinate + 5-Phospho-alpha-D-ribose 1-diphosphate → Nicotinate D-ribonucleotide + Diphosphate in the cytosol. NAPRTase (EC 2.4.2.11), encoded by WP_004909773.1.

Biomass and maintenance functions
- ATP + H2O → ADP + H+ + Phosphate in the cytosol. Nucleoside-triphosphatase (ATP) (EC 3.6.4.9), encoded by mreB or ftsH or WP_004908064.1.
- ATP + H2O → ADP + H+ + Phosphate in the cytosol. ATP maintenance requirement (EC 3.6.1.15, 3.6.1.3, 3.6.1.5), spontaneous (no gene).

Nitrite metabolism
- Nitrate + Reduced thioredoxin → H2O + Nitrite + Oxidized thioredoxin in the cytosol. NTRARz, encoded by WP_004903225.1.

Amino Acid Metabolism
- Glyceraldehyde 3-phosphate + L-Glutamine + Alpha-D-Ribose 5-phosphate → L-Glutamate + H+ + 3 H2O + Phosphate + Pyridoxal 5'-phosphate in the cytosol. Pyridoxal-5-phosphate synthase, no gene assigned.
- N2-Acetyl-L-ornithine + L-Glutamate ⇌ N-Acetyl-L-glutamate + Ornithine in the cytosol. Ornithine transacetylase (EC 2.3.1.35), encoded by argJ.

Phenylalanine metabolism
- H2 + O2 + Phenylacetyl-CoA → 1,2-Dihydroxy-1,2-dihydrophenylacetyl-CoA in the cytosol. Phenylacetyl-CoA oxygenase/reductase, no gene assigned.

Propanoate metabolism
- ATP + Bicarbonate + Propanoyl-CoA → ADP + H+ + (S)-Methylmalonyl-CoA + Phosphate in the cytosol. Propionyl-CoA carboxylase (EC 6.4.1.3), no gene assigned.

Respiration
- ATP + Diphosphate → ADP + Inorganic triphosphate in the cytosol. Polyphosphate kinase, encoded by WP_012305431.1.

Histidine metabolism
- ATP + Alpha-D-Ribose 5-phosphate ⇌ AMP + H+ + 5-Phospho-alpha-D-ribose 1-diphosphate in the cytosol. Phosphoribosylpyrophosphate synthetase (EC 2.7.6.1), encoded by FGL72_RS07580.

Pyridoxine Metabolism
- 2 Hydrogen peroxide + Pyridoxamine → 2 H2O + Ammonium + 0.5 O2 + Pyridoxal in the cytosol. Pyridoxal oxidase (EC 1.4.3.5), no gene assigned.

Raffinose Metabolism
- H2O + Raffinose → D-Fructose + Melibiose in the cytosol. Raffinose hydrolyzing enzyme (EC 3.2.1.26), encoded by WP_004907856.1.

Pentose and glucuronate interconversions
- H+ [extracellular space] + Ribitol [extracellular space] → H+ [cytosol] + Ribitol [cytosol]. Ribitol transport in via proton symporter, no gene assigned.
- NAD+ + Ribitol ⇌ H+ + NADH + D-Ribulose in the cytosol. Ribitol dehydrogenase (EC 1.1.1.56), no gene assigned.

Fructose and mannose metabolism
- NAD+ + D-Sorbitol → D-Fructose + H+ + NADH in the cytosol. D sorbitol dehydrogenase  D fructose producing (EC 1.1.1.15), encoded by FGL72_RS06645.

SUC transport
- ATP [cytosol] + H2O [cytosol] + Sucrose [extracellular space] → ADP [cytosol] + H+ [cytosol] + Phosphate [cytosol] + Sucrose [cytosol]. Sucrose transport in via ABC transport, no gene assigned.

Sulfur metabolism
- 3 Menaquinol 8 [cytosol] + 2 H+ [periplasm] + Sulfite [periplasm] → 3 Menaquinone 8 [cytosol] + 3 H2O [periplasm] + Hydrogen sulfide [periplasm]. Sulfite reductase (menaquinol) periplasmic, no gene assigned.

Lipopolysaccharide biosynthesis
- DTDP-L-rhamnose + NADP+ ⇌ DTDP-4-dehydro-6-deoxy-L-mannose + H+ + NADPH in the cytosol. DTDP-4-dehydrorhamnose reductase (EC 1.1.1.133), encoded by WP_004903309.1.

Cofactor and Prosthetic Group Metabolism
- Hydrogen peroxide + Reduced thioredoxin → 2 H2O + Oxidized thioredoxin in the cytosol. Hydrogen peroxide reductase (thioredoxin) (EC 1.11.1.16), encoded by (WP_004903225.1 and FGL72_RS00430) or (WP_004903225.1 and WP_012304810.1).

Glycine, serine, alanine, and threonine metabolism
- L-Allo-threonine → Acetaldehyde + Glycine in the cytosol. L-allo-Threonine Aldolase (EC 4.1.2.5), encoded by glyA.
- L-Threonine → Acetaldehyde + Glycine in the cytosol. Threonine aldolase (EC 4.1.2.5), encoded by glyA.

Thiamine metabolism
- H2O + Thiamin → 4-Amino-5-hydroxymethyl-2-methylpyrimidine + 4-Methyl-5-(2-hydroxyethyl)-thiazole + H+ in the cytosol. Thiaminase (EC 3.5.99.2), encoded by WP_004901410.1.

Tryptophan metabolism
- 2-Oxoglutarate + L-Tryptophan ⇌ L-Glutamate + Indolepyruvate in the cytosol. Tryptophan transaminase (EC 2.6.1.27), encoded by FGL72_RS04715.